One subsystem of Published model iRC1080, a genome-scale metabolic model of an organism that the file does not name: 3 reactions and 1 gene.
The model file names no subsystems; reactions are grouped by the subsystem or pathway that their identifiers have in BiGG, VMH, KEGG or MetaCyc, so a group may be only a fragment of its pathway.

1. dehydrodolichol diphosphate synthase
   7 Isopentenyl diphosphate + trans,trans,cis-Geranylgeranyl diphosphate → Dehydrodolichol diphosphate + 7 Diphosphate  (cytosol)

2. dehydrodolichol diphosphate saturase
   Dehydrodolichol diphosphate + 2 NADH → Dolichyl diphosphate + 2 NAD+  (cytosol)

3. hydroxymethylglutaryl-coa lyase, EC 4.1.3.4
   Hydroxymethylglutaryl-CoA → Acetoacetate + Acetyl-CoA + H+  (mitochondria)
   Genes: CRv4_Au5.s12.g2789.t1 [CRv4_Au5_DOT_s12_DOT_g2789_DOT_t1]

Subsystem: Terpenoid backbone biosynthesis